A KEGG organism pathway
Organism: Malaciobacter halophilus (Prokaryotes > Bacteria > Campylobacterota > Malaciobacter)
Projected from a reference pathway through KEGG orthologs, so not all of it need apply to this organism.

## Reaction sequence 1
Step 1: Pyruvate => (S)-2-Acetolactate. (S)-2-Acetolactate + CO2 <=> 2 Pyruvate (R00226, EC 2.2.1.6). Catalysed by acetolactate synthase I/II/III large subunit: ilvI (AHALO_1437), als (AHALO_2302); acetolactate synthase I/III small subunit: ilvH (AHALO_1436).
Step 2: (S)-2-Acetolactate <=> 3-Hydroxy-3-methyl-2-oxobutanoic acid (R05071, EC 1.1.1.86). Catalysed by ketol-acid reductoisomerase: ilvC (AHALO_2391).
Step 3: 3-Hydroxy-3-methyl-2-oxobutanoic acid => (R)-2,3-Dihydroxy-3-methylbutanoate. (R)-2,3-Dihydroxy-3-methylbutanoate + NADP+ <=> 3-Hydroxy-3-methyl-2-oxobutanoic acid + NADPH + H+ (R04440, EC 1.1.1.86). Catalysed by ketol-acid reductoisomerase: ilvC.
Alternative to steps 2-3: (S)-2-Acetolactate => (R)-2,3-Dihydroxy-3-methylbutanoate. (R)-2,3-Dihydroxy-3-methylbutanoate + NADP+ <=> (S)-2-Acetolactate + NADPH + H+ (R04439, EC 1.1.1.86). Catalysed by ketol-acid reductoisomerase: ilvC.
Step 4: (R)-2,3-Dihydroxy-3-methylbutanoate => 3-Methyl-2-oxobutanoic acid. (R)-2,3-Dihydroxy-3-methylbutanoate <=> 3-Methyl-2-oxobutanoic acid + H2O (R04441, EC 4.2.1.9). Catalysed by dihydroxy-acid dehydratase: ilvD (AHALO_2492).
Step 5: 3-Methyl-2-oxobutanoic acid <=> L-Valine. L-Valine + 2-Oxoglutarate <=> 3-Methyl-2-oxobutanoic acid + L-Glutamate (R01214, EC 2.6.1.42). Catalysed by branched-chain amino acid aminotransferase: ilvE (AHALO_0160).
Step 6: New starting compound: 2-Oxobutanoate => (S)-2-Aceto-2-hydroxybutanoate. Pyruvate + 2-Oxobutanoate <=> (S)-2-Aceto-2-hydroxybutanoate + CO2 (R08648, EC 2.2.1.6). Catalysed by acetolactate synthase I/II/III large subunit: ilvI, als; acetolactate synthase I/III small subunit: ilvH.
Step 7: (S)-2-Aceto-2-hydroxybutanoate <=> (R)-3-Hydroxy-3-methyl-2-oxopentanoate (R05069, EC 1.1.1.86). Catalysed by ketol-acid reductoisomerase: ilvC.
Step 8: (R)-3-Hydroxy-3-methyl-2-oxopentanoate => (R)-2,3-Dihydroxy-3-methylpentanoate. (R)-2,3-Dihydroxy-3-methylpentanoate + NADP+ <=> (R)-3-Hydroxy-3-methyl-2-oxopentanoate + NADPH + H+ (R05068, EC 1.1.1.86). Catalysed by ketol-acid reductoisomerase: ilvC.
Step 9: (R)-2,3-Dihydroxy-3-methylpentanoate => (S)-3-Methyl-2-oxopentanoic acid. (R)-2,3-Dihydroxy-3-methylpentanoate <=> (S)-3-Methyl-2-oxopentanoic acid + H2O (R05070, EC 4.2.1.9). Catalysed by dihydroxy-acid dehydratase: ilvD.
Step 10: (S)-3-Methyl-2-oxopentanoic acid <=> L-Isoleucine. L-Isoleucine + 2-Oxoglutarate <=> (S)-3-Methyl-2-oxopentanoic acid + L-Glutamate (R02199, EC 2.6.1.42). Catalysed by branched-chain amino acid aminotransferase: ilvE.

## Reaction sequence 2
Step 1: Oxaloacetate + Acetyl-CoA => Citrate. Citrate + CoA <=> Acetyl-CoA + H2O + Oxaloacetate (R00351, EC 2.3.3.1, 2.3.3.5). Catalysed by citrate synthase: gltA (AHALO_2283); 2-methylcitrate synthase: prpC (AHALO_2328).
Step 2: Citrate => Isocitrate. Citrate <=> cis-Aconitate + H2O (R01325, EC 4.2.1.3). Catalysed by aconitate hydratase 2 / 2-methylisocitrate dehydratase: acnB (AHALO_1101). Then: Isocitrate <=> cis-Aconitate + H2O (R01900, EC 4.2.1.3). Catalysed by aconitate hydratase 2 / 2-methylisocitrate dehydratase: acnB. Alternatively: Citrate <=> Isocitrate (R01324, EC 4.2.1.3). Catalysed by aconitate hydratase 2 / 2-methylisocitrate dehydratase: acnB.
Step 3: Isocitrate => 2-Oxoglutarate. Isocitrate + NADP+ <=> Oxalosuccinate + NADPH + H+ (R01899, EC 1.1.1.42). Catalysed by isocitrate dehydrogenase: icd (AHALO_1594). Then: Oxalosuccinate <=> 2-Oxoglutarate + CO2 (R00268, EC 1.1.1.42). Catalysed by isocitrate dehydrogenase: icd. Alternatively: Isocitrate + NADP+ <=> 2-Oxoglutarate + CO2 + NADPH + H+ (R00267, EC 1.1.1.42). Catalysed by isocitrate dehydrogenase: icd.

## Reaction sequence 3
Step 1: L-Glutamate => N-Acetyl-L-glutamate. Acetyl-CoA + L-Glutamate <=> CoA + N-Acetyl-L-glutamate (R00259, EC 2.3.1.1). Catalysed by amino-acid N-acetyltransferase: AHALO_1620; glutamate N-acetyltransferase / amino-acid N-acetyltransferase: argJ (AHALO_1862).
Step 2: N-Acetyl-L-glutamate => N-Acetyl-L-glutamate 5-phosphate. ATP + N-Acetyl-L-glutamate <=> ADP + N-Acetyl-L-glutamate 5-phosphate (R02649, EC 2.7.2.8). Catalysed by acetylglutamate kinase: argB (AHALO_0343).
Step 3: N-Acetyl-L-glutamate 5-phosphate => N-Acetyl-L-glutamate 5-semialdehyde. N-Acetyl-L-glutamate 5-semialdehyde + Orthophosphate + NADP+ <=> N-Acetyl-L-glutamate 5-phosphate + NADPH + H+ (R03443, EC 1.2.1.38). Catalysed by N-acetyl-gamma-glutamyl-phosphate reductase: argC (AHALO_0760).
Step 4: N-Acetyl-L-glutamate 5-semialdehyde => N-Acetylornithine. N-Acetylornithine + 2-Oxoglutarate <=> N-Acetyl-L-glutamate 5-semialdehyde + L-Glutamate (R02283, EC 2.6.1.11). Catalysed by acetylornithine/N-succinyldiaminopimelate aminotransferase: argD (AHALO_2359).
Step 5: N-Acetylornithine => L-Ornithine. N-Acetylornithine + L-Glutamate <=> L-Ornithine + N-Acetyl-L-glutamate (R02282, EC 2.3.1.35). Catalysed by glutamate N-acetyltransferase / amino-acid N-acetyltransferase: argJ.

## Reaction sequence 4
Step 1: 3-Methyl-2-oxobutanoic acid + Acetyl-CoA => alpha-Isopropylmalate. alpha-Isopropylmalate + CoA <=> Acetyl-CoA + 3-Methyl-2-oxobutanoic acid + H2O (R01213, EC 2.3.3.13). Catalysed by 2-isopropylmalate synthase: leuA (AHALO_0539).
Step 2: alpha-Isopropylmalate => (2R,3S)-3-Isopropylmalate. alpha-Isopropylmalate <=> 2-Isopropylmaleate + H2O (R03968, EC 4.2.1.33). Catalysed by 3-isopropylmalate/(R)-2-methylmalate dehydratase large subunit: leuC (AHALO_0196); 3-isopropylmalate/(R)-2-methylmalate dehydratase small subunit: leuD (AHALO_1147). Then: (2R,3S)-3-Isopropylmalate <=> 2-Isopropylmaleate + H2O (R04001, EC 4.2.1.33). Catalysed by 3-isopropylmalate/(R)-2-methylmalate dehydratase large subunit: leuC; 3-isopropylmalate/(R)-2-methylmalate dehydratase small subunit: leuD.
Step 3: (2R,3S)-3-Isopropylmalate => 4-Methyl-2-oxopentanoate. (2R,3S)-3-Isopropylmalate + NAD+ <=> (2S)-2-Isopropyl-3-oxosuccinate + NADH + H+ (R04426, EC 1.1.1.85). Catalysed by 3-isopropylmalate dehydrogenase: leuB (AHALO_1148). Then: 4-Methyl-2-oxopentanoate + CO2 <=> (2S)-2-Isopropyl-3-oxosuccinate (R01652). Non-enzymatic.

## Reaction sequence 5
Step 1: L-Aspartate => 4-Phospho-L-aspartate. ATP + L-Aspartate <=> ADP + 4-Phospho-L-aspartate (R00480, EC 2.7.2.4). Catalysed by aspartate kinase: lysC (AHALO_1391), AHALO_1557.
Step 2: 4-Phospho-L-aspartate => L-Aspartate 4-semialdehyde. L-Aspartate 4-semialdehyde + Orthophosphate + NADP+ <=> 4-Phospho-L-aspartate + NADPH + H+ (R02291, EC 1.2.1.11). Catalysed by aspartate-semialdehyde dehydrogenase: asd (AHALO_1859).
Step 3: L-Aspartate 4-semialdehyde => L-2,4-Diaminobutanoate. L-Glutamate + L-Aspartate 4-semialdehyde <=> 2-Oxoglutarate + L-2,4-Diaminobutanoate (R06977, EC 2.6.1.76). Catalysed by diaminobutyrate-2-oxoglutarate transaminase: ectB (AHALO_1553), gabT (AHALO_1643).
Step 4: L-2,4-Diaminobutanoate => N(gamma)-Acetyldiaminobutyrate. L-2,4-Diaminobutanoate + Acetyl-CoA <=> N(gamma)-Acetyldiaminobutyrate + CoA (R06978, EC 2.3.1.178). Catalysed by L-2,4-diaminobutyric acid acetyltransferase: ectA (AHALO_1552).
Step 5: N(gamma)-Acetyldiaminobutyrate => Ectoine. N(gamma)-Acetyldiaminobutyrate <=> H2O + Ectoine (R06979, EC 4.2.1.108). Catalysed by L-ectoine synthase: ectC (AHALO_1554).

## Reaction sequence 6
Step 1: Pyruvate + Thiamin diphosphate => 2-(alpha-Hydroxyethyl)thiamine diphosphate. Pyruvate + Thiamin diphosphate <=> 2-(alpha-Hydroxyethyl)thiamine diphosphate + CO2 (R00014, EC 1.2.4.1, 2.2.1.6). Catalysed by pyruvate dehydrogenase E1 component: aceE (AHALO_1735); acetolactate synthase I/II/III large subunit: ilvI, als; acetolactate synthase I/III small subunit: ilvH.
Step 2: 2-(alpha-Hydroxyethyl)thiamine diphosphate + Enzyme N6-(lipoyl)lysine <=> [Dihydrolipoyllysine-residue acetyltransferase] S-acetyldihydrolipoyllysine + Thiamin diphosphate (R03270, EC 1.2.4.1). Catalysed by pyruvate dehydrogenase E1 component: aceE.
Step 3: [Dihydrolipoyllysine-residue acetyltransferase] S-acetyldihydrolipoyllysine => Acetyl-CoA + Enzyme N6-(dihydrolipoyl)lysine. Acetyl-CoA + Enzyme N6-(dihydrolipoyl)lysine <=> CoA + [Dihydrolipoyllysine-residue acetyltransferase] S-acetyldihydrolipoyllysine (R02569, EC 2.3.1.12). Catalysed by pyruvate dehydrogenase E2 component (dihydrolipoyllysine-residue acetyltransferase): aceF (AHALO_1734).
Alternative to steps 1-3: Pyruvate => Acetyl-CoA. Pyruvate + CoA + NAD+ <=> Acetyl-CoA + CO2 + NADH + H+ (R00209, EC 1.2.1.104). Catalysed by pyruvate dehydrogenase E1 component: aceE; dihydrolipoyl dehydrogenase: lpdA (AHALO_1733); pyruvate dehydrogenase E2 component (dihydrolipoyllysine-residue acetyltransferase): aceF. Alternatively: 2 Reduced ferredoxin + Acetyl-CoA + CO2 + 2 H+ <=> 2 Oxidized ferredoxin + Pyruvate + CoA (R01196, EC 1.2.7.1, 1.2.7.11). Catalysed by 2-oxoglutarate/2-oxoacid ferredoxin oxidoreductase subunit alpha: oorA (AHALO_1792); 2-oxoglutarate/2-oxoacid ferredoxin oxidoreductase subunit beta: oorB (AHALO_1793); pyruvate-ferredoxin/flavodoxin oxidoreductase: por (AHALO_0171). Alternatively: Pyruvate + CoA + Oxidized flavodoxin <=> Acetyl-CoA + CO2 + Reduced flavodoxin (R10866, EC 1.2.8.1). Catalysed by pyruvate-ferredoxin/flavodoxin oxidoreductase: por.
Step 4: Enzyme N6-(dihydrolipoyl)lysine => Enzyme N6-(lipoyl)lysine. Enzyme N6-(dihydrolipoyl)lysine + NAD+ <=> Enzyme N6-(lipoyl)lysine + NADH + H+ (R07618, EC 1.8.1.4). Catalysed by dihydrolipoyl dehydrogenase: lpdA.

## Reaction sequence 7 (genes listed for only part of it)
Step 1: Pyruvate => (R)-2-Methylmalate. Reaction R07399. No gene is listed for this step.
Step 2: (R)-2-Methylmalate => 2-Methylmaleate. (R)-2-Methylmalate <=> 2-Methylmaleate + H2O (R03896, EC 4.2.1.35). Catalysed by 3-isopropylmalate/(R)-2-methylmalate dehydratase large subunit: leuC; 3-isopropylmalate/(R)-2-methylmalate dehydratase small subunit: leuD.
Step 3: 2-Methylmaleate => D-erythro-3-Methylmalate. 2-Methylmaleate + H2O <=> D-erythro-3-Methylmalate (R03898, EC 4.2.1.35). Catalysed by 3-isopropylmalate/(R)-2-methylmalate dehydratase large subunit: leuC; 3-isopropylmalate/(R)-2-methylmalate dehydratase small subunit: leuD.
Step 4: D-erythro-3-Methylmalate => 2-Oxobutanoate. 2-Oxobutanoate + CO2 + NADH + H+ <=> D-erythro-3-Methylmalate + NAD+ (R00994, EC 1.1.1.85). Catalysed by 3-isopropylmalate dehydrogenase: leuB.

## Further reactions
Links 2-Oxoglutarate + L-Phenylalanine and L-Glutamate + Phenylpyruvate. L-Phenylalanine + 2-Oxoglutarate <=> Phenylpyruvate + L-Glutamate (R00694, EC 2.6.1.1). Catalysed by aspartate aminotransferase: aspB (AHALO_1726).
Links 2-Oxoglutarate + L-Tyrosine and L-Glutamate + 3-(4-Hydroxyphenyl)pyruvate. L-Tyrosine + 2-Oxoglutarate <=> 3-(4-Hydroxyphenyl)pyruvate + L-Glutamate (R00734, EC 2.6.1.1). Catalysed by aspartate aminotransferase: aspB.
2-Oxoglutarate => Succinyl-CoA. 2 Reduced ferredoxin + Succinyl-CoA + CO2 + 2 H+ <=> 2 Oxidized ferredoxin + 2-Oxoglutarate + CoA (R01197, EC 1.2.7.11, 1.2.7.3). Catalysed by 2-oxoglutarate/2-oxoacid ferredoxin oxidoreductase subunit alpha: oorA; 2-oxoglutarate/2-oxoacid ferredoxin oxidoreductase subunit beta: oorB; 2-oxoglutarate ferredoxin oxidoreductase subunit delta: oorD (AHALO_1791); 2-oxoglutarate ferredoxin oxidoreductase subunit gamma: oorC (AHALO_1794).
2-Oxoglutarate => Succinyl-CoA. 2-Oxoglutarate + CoA + NAD+ <=> Succinyl-CoA + CO2 + NADH + H+ (R08549, EC 1.2.1.105). Catalysed by dihydrolipoyl dehydrogenase: lpdA.
2-Oxoadipate => Glutaryl-CoA. 2-Oxoadipate + CoA + NAD+ <=> Glutaryl-CoA + CO2 + NADH + H+ (R01933, EC 1.2.1.-). Catalysed by dihydrolipoyl dehydrogenase: lpdA.
2-Oxoadipate <=> L-2-Aminoadipate. L-2-Aminoadipate + 2-Oxoglutarate <=> 2-Oxoadipate + L-Glutamate (R01939, EC 2.6.1.39). Catalysed by 2-aminoadipate transaminase: AHALO_1833.
3-Methyl-2-oxobutanoic acid => 2-Methylpropanoyl-CoA. 3-Methyl-2-oxobutanoic acid + CoA + NAD+ <=> 2-Methylpropanoyl-CoA + CO2 + NADH + H+ (R01210, EC 1.2.1.25). Catalysed by dihydrolipoyl dehydrogenase: lpdA.
2-Oxobutanoate <=> (S)-2-Aminobutanoate. (S)-2-Aminobutanoate + 2-Oxoglutarate <=> 2-Oxobutanoate + L-Glutamate (R10991, EC 2.6.1.42). Catalysed by branched-chain amino acid aminotransferase: ilvE.
(S)-3-Methyl-2-oxopentanoic acid => (S)-2-Methylbutanoyl-CoA. (S)-3-Methyl-2-oxopentanoic acid + CoA + NAD+ <=> (S)-2-Methylbutanoyl-CoA + CO2 + NADH + H+ (R03171, EC 1.2.1.25). Catalysed by dihydrolipoyl dehydrogenase: lpdA.
Oxaloacetate <=> L-Aspartate. L-Aspartate + 2-Oxoglutarate <=> Oxaloacetate + L-Glutamate (R00355, EC 2.6.1.1). Catalysed by aspartate aminotransferase: aspB.
alpha-Isopropylmalate => (2R,3S)-3-Isopropylmalate. (2R,3S)-3-Isopropylmalate <=> alpha-Isopropylmalate (R10170, EC 4.2.1.33). Catalysed by 3-isopropylmalate/(R)-2-methylmalate dehydratase large subunit: leuC; 3-isopropylmalate/(R)-2-methylmalate dehydratase small subunit: leuD.
(2R,3S)-3-Isopropylmalate => 4-Methyl-2-oxopentanoate. (2R,3S)-3-Isopropylmalate + NAD+ <=> 4-Methyl-2-oxopentanoate + CO2 + NADH + H+ (R10052, EC 1.1.1.85). Catalysed by 3-isopropylmalate dehydrogenase: leuB.
4-Methyl-2-oxopentanoate <=> L-Leucine. L-Leucine + 2-Oxoglutarate <=> 4-Methyl-2-oxopentanoate + L-Glutamate (R01090, EC 2.6.1.42). Catalysed by branched-chain amino acid aminotransferase: ilvE.
4-Methyl-2-oxopentanoate => 3-Methylbutanoyl-CoA. 4-Methyl-2-oxopentanoate + CoA + NAD+ <=> 3-Methylbutanoyl-CoA + CO2 + NADH + H+ (R01651, EC 1.2.1.25). Catalysed by dihydrolipoyl dehydrogenase: lpdA.
L-Alanine <=> Pyruvate. L-Alanine + Glyoxylate <=> Pyruvate + Glycine (R00369, EC 2.6.1.-). Catalysed by 2-aminoadipate transaminase: AHALO_1833.
2-(2'-Methylthio)ethylmalic acid <=> 3-(2'-Methylthio)ethylmalic acid (R08620, EC 4.2.1.170). Catalysed by 3-isopropylmalate/(R)-2-methylmalate dehydratase large subunit: leuC.
Links 2-Oxo-5-methylthiopentanoic acid and Homomethionine. 2-Oxo-5-methylthiopentanoic acid + L-Amino acid <=> Homomethionine + 2-Oxo acid (R08622, EC 2.6.1.-). Catalysed by branched-chain amino acid aminotransferase: ilvE.
2-(3'-Methylthio)propylmalic acid <=> 3-(3'-Methylthio)propylmalic acid (R08624, EC 4.2.1.170). Catalysed by 3-isopropylmalate/(R)-2-methylmalate dehydratase large subunit: leuC.
Links 2-Oxo-6-methylthiohexanoic acid and Dihomomethionine. 2-Oxo-6-methylthiohexanoic acid + L-Amino acid <=> Dihomomethionine + 2-Oxo acid (R08626, EC 2.6.1.-). Catalysed by branched-chain amino acid aminotransferase: ilvE.
2-(4'-Methylthio)butylmalic acid <=> 3-(4'-Methylthio)butylmalic acid (R08628, EC 4.2.1.170). Catalysed by 3-isopropylmalate/(R)-2-methylmalate dehydratase large subunit: leuC.
2-(5'-Methylthio)pentylmalic acid <=> 3-(5'-Methylthio)pentylmalic acid (R08634, EC 4.2.1.170). Catalysed by 3-isopropylmalate/(R)-2-methylmalate dehydratase large subunit: leuC.
2-(6'-Methylthio)hexylmalic acid <=> 3-(6'-Methylthio)hexylmalic acid (R08641, EC 4.2.1.170). Catalysed by 3-isopropylmalate/(R)-2-methylmalate dehydratase large subunit: leuC.
2-(7'-Methylthio)heptylmalic acid <=> 3-(7'-Methylthio)heptylmalic acid (R08645, EC 4.2.1.170). Catalysed by 3-isopropylmalate/(R)-2-methylmalate dehydratase large subunit: leuC.

The pathway described above: 2-Oxocarboxylic acid metabolism - Malaciobacter halophilus
KEGG pathway ahs01210
Class: Pathway map

2-Oxocarboxylic acids, also called 2-oxo acids and alpha-keto acids, are the most elementary set of metabolites that includes pyruvate (2-oxopropanoate), 2-oxobutanoate, oxaloacetate (2-oxosuccinate) and 2-oxoglutarate. This diagram illustrates the architecture of chain extension and modification reaction modules for 2-oxocarboxylic acids. The chain extension module RM001 is a tricarboxylic pathway where acetyl-CoA derived carbon is used to extend the chain length by one. The chain modification modules RM002 (including RM032) and RM033, together with a reductive amination step (RC00006 or RC00036), generate basic and branched-chain amino acids, respectively. The modification module RM030 is used in the biosynthesis of glucosinolates, a class of plant secondary metabolites, for conversion to oxime followed by addition of thio-glucose moiety. Furthermore, the chain extension from 2-oxoadipate to 2-oxosuberate is followed by coenzyme B biosynthesis in methonogenic archaea.

## Modules complete in this genome
Valine/isoleucine biosynthesis, pyruvate => valine / 2-oxobutanoate => isoleucine (M00019)
Ornithine biosynthesis, glutamate => ornithine (M00028)
Ectoine biosynthesis, aspartate => ectoine (M00033)
Citrate cycle, first carbon oxidation, oxaloacetate => 2-oxoglutarate (M00010)
Leucine biosynthesis, 2-oxoisovalerate => 2-oxoisocaproate (M00432)
Pyruvate oxidation, pyruvate => acetyl-CoA (M00307)
